One subsystem of allOutput (diCenzo-GC/S_meliloti_pSymA_swapping), a genome-scale metabolic model of an organism or community that the file does not name: 11 reactions and 6 genes.
The model file names no subsystems; reactions are grouped by the subsystem or pathway that their identifiers have in BiGG, VMH, KEGG or MetaCyc, so a group may be only a fragment of its pathway.

1. isopentenyl-diphosphate:NAD(P)+ oxidoreductase, EC 1.17.1.2
   H+ + NADPH + 1-Hydroxy-2-methyl-2-butenyl 4-diphosphate => H2O + NADP + Isopentenyldiphosphate  (cytosol)
   Genes: Annotated_BL225C.CDS.7670

2. di-trans,poly-cis-Decaprenyl-diphosphate:isopentenyl-diphosphate, EC 2.5.1.31
   7 Isopentenyldiphosphate + trans,trans,cis-Geranylgeranyl diphosphate => 7 PPi + Bactoprenyl diphosphate  (cytosol)
   Genes: Annotated_BL225C.CDS.8271

3. Geranyl-diphosphate:isopentenyl-diphosphate geranyltrans-transferase, EC 2.5.1.10
   Isopentenyldiphosphate + Geranyldiphosphate => PPi + Farnesyldiphosphate  (cytosol)
   Genes: unknown genes and Annotated_BL225C.CDS.10174

4. Dimethylallyl-diphosphate:isopentenyl-diphosphate, EC 2.5.1.1
   Isopentenyldiphosphate + DMAPP => PPi + Geranyldiphosphate  (cytosol)
   Genes: unknown genes and Annotated_BL225C.CDS.10174

5. dimethyallyl diphosphate:NADP+ oxidoreductase, EC 1.17.1.2
   H+ + NADPH + 1-Hydroxy-2-methyl-2-butenyl 4-diphosphate => H2O + NADP + DMAPP  (cytosol)
   Genes: Annotated_BL225C.CDS.7670

6. 1-Deoxy-D-xylulose-5-phosphate isomeroreductase, EC 1.1.1.267
   NADP + 2-C-methyl-D-erythritol4-phosphate <=> H+ + NADPH + 1-deoxy-D-xylulose5-phosphate  (cytosol)
   Genes: Annotated_BL225C.CDS.9950

7. 1-hydroxy-2-methyl-2-(E)-butenyl 4-diphosphate reductase (ipdp), EC 1.17.1.2
   H+ + NADH + 1-Hydroxy-2-methyl-2-butenyl 4-diphosphate => H2O + NAD + Isopentenyldiphosphate  (cytosol)
   Genes: Annotated_BL225C.CDS.7670

8. 1-hydroxy-2-methyl-2-(E)-butenyl 4-diphosphate reductase (dmpp), EC 1.17.1.2
   H+ + NADH + 1-Hydroxy-2-methyl-2-butenyl 4-diphosphate => H2O + NAD + DMAPP  (cytosol)
   Genes: Annotated_BL225C.CDS.7670

9. CTP: 2-C-Methyl-D-erythritol 4-phosphate cytidylyltransferase, EC 2.7.7.60
   CTP + 2-C-methyl-D-erythritol4-phosphate <=> PPi + 4--cytidine5-diphospho-2-C-methyl-D-erythritol  (cytosol)
   Genes: Annotated_BL225C.CDS.8226

10. ATP: 4-(Cytidine 5'-diphospho)-2-C-methyl-D-erythritol, EC 2.7.1.148
   ATP + 4--cytidine5-diphospho-2-C-methyl-D-erythritol <=> ADP + 2-phospho-4--cytidine5-diphospho-2-C-methyl-D-erythritol  (cytosol)
   Genes: Annotated_BL225C.CDS.7601

11. 2-Phospho-4-(cytidine 5'-diphospho)-2-C-methyl-D-erythritol, EC 4.6.1.12
   2-phospho-4--cytidine5-diphospho-2-C-methyl-D-erythritol <=> 2-C-methyl-D-erythritol2-4-cyclodiphosphate + CMP  (cytosol)
   Genes: Annotated_BL225C.CDS.8226

Subsystem: Terpenoid backbone biosynthesis